A KEGG organism pathway
Organism: Enterobacter hormaechei CAV1176 (Prokaryotes > Bacteria > Enterobacteria > Enterobacter)
Genes are placed on KEGG's reference pathway by orthology. The organism may not use every step.

Reactions
* Propenoyl-CoA <=> 3-Hydroxypropionyl-CoA. 3-Hydroxypropionyl-CoA <=> Propenoyl-CoA + H2O (R03045, EC 4.2.1.17). Catalysed by enoyl-CoA hydratase: AB284_14730; 3-hydroxyacyl-CoA dehydrogenase / enoyl-CoA hydratase / 3-hydroxybutyryl-CoA epimerase: fadJ (AB284_09815); 3-hydroxyacyl-CoA dehydrogenase / enoyl-CoA hydratase / 3-hydroxybutyryl-CoA epimerase / enoyl-CoA isomerase: fadB (AB284_03020).
* (Z)-But-2-ene-1,2,3-tricarboxylate <=> (2S,3R)-3-Hydroxybutane-1,2,3-tricarboxylate. (2S,3R)-3-Hydroxybutane-1,2,3-tricarboxylate <=> (Z)-But-2-ene-1,2,3-tricarboxylate + H2O (R04425, EC 4.2.1.99). Catalysed by aconitate hydratase 2 / 2-methylisocitrate dehydratase: AB284_21150; aconitate hydratase A / 2-methylisocitrate dehydratase: AB284_13170.
* (2S,3R)-3-Hydroxybutane-1,2,3-tricarboxylate <=> Succinate. (2S,3R)-3-Hydroxybutane-1,2,3-tricarboxylate <=> Pyruvate + Succinate (R00409, EC 4.1.3.30). Catalysed by isocitrate/methylisocitrate lyase: AB284_24010.
* Propanoyl-CoA <=> Propionyladenylate. Propionyladenylate + CoA <=> AMP + Propanoyl-CoA (R00926, EC 6.2.1.1). Catalysed by acetyl-CoA synthetase: AB284_23435.
* Propionyladenylate <=> Propanoate. ATP + Propanoate <=> Diphosphate + Propionyladenylate (R01354, EC 6.2.1.1). Catalysed by acetyl-CoA synthetase: AB284_23435.
* Propanoyl phosphate <=> Propanoyl-CoA. Propanoyl-CoA + Orthophosphate <=> Propanoyl phosphate + CoA (R00921, EC 2.3.1.8). Catalysed by phosphate acetyltransferase: AB284_10020.
* 2-Oxobutanoate <=> Propanoyl-CoA. 2-Oxobutanoate + CoA <=> Propanoyl-CoA + Formate (R06987, EC 2.3.1.54). Catalysed by formate C-acetyltransferase: AB284_05710, AB284_17515.
* Enzyme N6-(dihydrolipoyl)lysine => Enzyme N6-(lipoyl)lysine. Enzyme N6-(dihydrolipoyl)lysine + NAD+ <=> Enzyme N6-(lipoyl)lysine + NADH + H+ (R07618, EC 1.8.1.4). Catalysed by dihydrolipoyl dehydrogenase: AB284_21165.
* Propanoate <=> Propanoyl phosphate. ATP + Propanoate <=> ADP + Propanoyl phosphate (R01353, EC 2.7.2.1, 2.7.2.15). Catalysed by acetate kinase: AB284_10025; propionate kinase: AB284_05705.
* Propenoyl-CoA => Propanoyl-CoA. Propanoyl-CoA + NADP+ <=> Propenoyl-CoA + NADPH + H+ (R00919, EC 1.3.1.-). Catalysed by acrylyl-CoA reductase (NADPH): AB284_05055.
* beta-Alanine <=> 3-Oxopropanoate. beta-Alanine + 2-Oxoglutarate <=> 3-Oxopropanoate + L-Glutamate (R00908, EC 2.6.1.19). Catalysed by 4-aminobutyrate aminotransferase: AB284_03590.
* Acetyl-CoA => Malonyl-CoA. ATP + Acetyl-CoA + HCO3- <=> ADP + Orthophosphate + Malonyl-CoA (R00742, EC 6.4.1.2). Catalysed by acetyl-CoA carboxylase, biotin carboxylase subunit: AB284_05030; acetyl-CoA carboxylase carboxyl transferase subunit alpha: AB284_20810; acetyl-CoA carboxylase carboxyl transferase subunit beta: AB284_09900; acetyl-CoA carboxylase biotin carboxyl carrier protein: AB284_05035.
* Succinate <=> Succinyl-CoA. ATP + Succinate + CoA <=> ADP + Orthophosphate + Succinyl-CoA (R00405, EC 6.2.1.5). Catalysed by succinyl-CoA synthetase alpha subunit: AB284_18590; succinyl-CoA synthetase beta subunit: sucC (AB284_18595).
* Glycerone phosphate => Methylglyoxal. Glycerone phosphate <=> Methylglyoxal + Orthophosphate (R01016, EC 4.2.3.3). Catalysed by methylglyoxal synthase: mgsA (AB284_17255).
* Methylglyoxal => Hydroxyacetone. Methylglyoxal + NADPH + H+ <=> Hydroxyacetone + NADP+ (R02528, EC 1.1.1.-). Catalysed by NADP-dependent alcohol dehydrogenase: AB284_06670, AB284_14155.
* Hydroxyacetone => Propane-1,2-diol. Propane-1,2-diol + NAD+ <=> Hydroxyacetone + NADH + H+ (R10717, EC 1.1.1.6). Catalysed by glycerol dehydrogenase: gldA (AB284_04870).
* (S)-Lactaldehyde <=> Methylglyoxal. (S)-Lactaldehyde + NAD+ <=> Methylglyoxal + NADH + H+ (R10715, EC 1.1.1.6). Catalysed by glycerol dehydrogenase: gldA.

The pathway described above: Propanoate metabolism - Enterobacter hormaechei CAV1176
KEGG pathway ehm00640
Class: Metabolism > Carbohydrate metabolism
